Entner-Doudoroff pathway III (semi-phosphorylative) in an organism or community that the file does not name
Subsystem of filtered-Reactions.tbl (DriesClose/Validation-PaRMMoSaHN), a genome-scale metabolic model of an organism or community that the file does not name. It holds 14 reactions and 6 genes.

reaction | equation | compartment | EC | gene rule | PMID
rxn00459_c0: 2-phospho-D-glycerate hydro-lyase (phosphoenolpyruvate-forming) | 2-Phospho-D-glycerate <=> H2O + Phosphoenolpyruvate | cytosol | 4.2.1.11 | BCPNCO_03815 | -
rxn00148_c0: ATP:pyruvate 2-O-phosphotransferase | H+ + ADP + Phosphoenolpyruvate => Pyruvate + ATP | cytosol | 2.7.1.40 | BCPNCO_02830 or BCPNCO_05470 | -
rxn00304_c0: GTP:pyruvate 2-O-phosphotransferase | H+ + Phosphoenolpyruvate + GDP => Pyruvate + GTP | cytosol | 2.7.1.40 | BCPNCO_02830 or BCPNCO_05470 | -
rxn00411_c0: CTP:pyruvate 2-O-phosphotransferase | H+ + Phosphoenolpyruvate + CDP => Pyruvate + CTP | cytosol | 2.7.1.40 | BCPNCO_02830 or BCPNCO_05470 | -
rxn00460_c0: UTP:pyruvate 2-O-phosphotransferase | H+ + UDP + Phosphoenolpyruvate => Pyruvate + UTP | cytosol | 2.7.1.40 | BCPNCO_02830 or BCPNCO_05470 | -
rxn00517_c0: ITP:pyruvate 2-O-phosphotransferase | H+ + Phosphoenolpyruvate + IDP => Pyruvate + ITP | cytosol | 2.7.1.40 | BCPNCO_02830 or BCPNCO_05470 | -
rxn00840_c0: dATP:pyruvate 2-O-phosphotransferase | H+ + Phosphoenolpyruvate + dADP => Pyruvate + dATP | cytosol | 2.7.1.40 | BCPNCO_02830 or BCPNCO_05470 | -
rxn01354_c0: dGTP:pyruvate 2-O-phosphotransferase | H+ + Phosphoenolpyruvate + dGDP => Pyruvate + dGTP | cytosol | 2.7.1.40 | BCPNCO_02830 or BCPNCO_05470 | -
rxn01667_c0: NTP:pyruvate O2-phosphotransferase | H+ + Phosphoenolpyruvate + NDP => Pyruvate + NTP | cytosol | 2.7.1.40 | BCPNCO_02830 or BCPNCO_05470 | -
rxn01106_c0: 2-Phospho-D-glycerate 2,3-phosphomutase | 2-Phospho-D-glycerate <=> 3-Phosphoglycerate | cytosol | 5.4.2.12 | BCPNCO_03810 | -
rxn01121_c0: D-gluconate hydro-lyase (2-dehydro-3-deoxy-D-gluconate-forming) | GLCN => H2O + 2-keto-3-deoxygluconate | cytosol | 4.2.1.140, 4.2.1.39 | BCPNCO_16170 | -
rxn01123_c0: ATP:2-dehydro-3-deoxy-D-gluconate 6-phosphotransferase | ATP + 2-keto-3-deoxygluconate => H+ + ADP + 2-Keto-3-deoxy-6-phosphogluconate | cytosol | 2.7.1.178, 2.7.1.45 | BCPNCO_13770 | -
rxn15220_c0: ATP:2-dehydro-3-deoxy-D-gluconate 6-phosphotransferase | ATP + 2-keto-3-deoxygluconate => H+ + ADP + 2-Dehydro-3-deoxy-D-galactonate 6-phosphate | cytosol | 2.7.1.178, 2.7.1.45 | BCPNCO_13770 | -
rxn02936_c0: 3-Phospho-D-erythronate hydro-lyase | 3-Phospho-D-erythronate <=> H2O + Phosphoenol-4-deoxy-3-tetrulosonate | cytosol | 4.2.1.11 | BCPNCO_03815 | -